Lactobacillus rhamnosus strain Lrh20 (Tjmoutinho/Lactobacillus): Glycerolipid metabolism
Organism: Lacticaseibacillus rhamnosus
3 reactions and 5 genes.
The model file names no subsystems; reactions are grouped by the subsystem or pathway that their identifiers have in BiGG, VMH, KEGG or MetaCyc, so a group may be only a fragment of its pathway.

- NAD + Glycerol ⇌ NADH + H+ + Glycerone in the cytosol. glycerol:NAD+ 2-oxidoreductase (EC 1.1.1.6), encoded by 47715_._145_._peg_._2365 or 47715_._145_._peg_._2365.
- ATP + Glycerol ⇌ ADP + H+ + Glycerol-3-phosphate in the cytosol. ATP:glycerol 3-phosphotransferase (EC 2.7.1.30), encoded by 47715_._145_._peg_._414 or 47715_._145_._peg_._693.
- NAD + Glycerol ⇌ NADH + H+ + D-Glyceraldehyde in the cytosol. Glycerol:NAD+ oxidoreductase (EC 1.1.1.-, 1.1.1.1, 1.1.1.21), encoded by 47715_._145_._peg_._2607 or 47715_._145_._peg_._437.